Pathway: Metabolic pathways - Herbaspirillum seropedicae Z67 (part 7 of 9)
KEGG pathway hsz01100
Organism: Herbaspirillum seropedicae Z67 (Prokaryotes > Bacteria > Betaproteobacteria > Herbaspirillum)
The steps and any description are KEGG's general ones. This genome's genes are matched to them by orthology.

[Further reactions]
- Pyruvate <=> Acetate. Pyruvate + Ubiquinone + H2O <=> Acetate + Ubiquinol + CO2 (R03145, EC 1.2.5.1). Catalysed by pyruvate dehydrogenase (quinone): ACP92_11340.
- L-Cysteine + [Enzyme]-cysteine <=> [Enzyme]-S-sulfanylcysteine. [Enzyme]-cysteine + L-Cysteine <=> [Enzyme]-S-sulfanylcysteine + L-Alanine (R07460, EC 2.8.1.7). Catalysed by cysteine desulfurase: ACP92_07845, ACP92_14165, ACP92_14335, ACP92_15770.
- Pyruvate <=> (R)-Lactate. (R)-Lactate + Quinone <=> Pyruvate + Hydroquinone (R11591, EC 1.1.5.12). Catalysed by D-lactate dehydrogenase (quinone): ACP92_20255.
- Phosphoenolpyruvate <=> Pyruvate. Nucleoside triphosphate + Pyruvate <=> NDP + Phosphoenolpyruvate (R02320, EC 2.7.1.40). Catalysed by pyruvate kinase: ACP92_03350.
- Oxaloacetate <=> L-Aspartate. L-Aspartate + H2O + Oxygen <=> Oxaloacetate + Ammonia + Hydrogen peroxide (R00357, EC 1.4.3.16). Catalysed by L-aspartate oxidase: ACP92_11075.
- 2-Oxoglutarate <=> Succinyl-CoA. 2-Oxoglutarate + CoA + NAD+ <=> Succinyl-CoA + CO2 + NADH + H+ (R08549, EC 1.2.1.105). Catalysed by 2-oxoglutarate dehydrogenase E1 component: sucA; dihydrolipoyl dehydrogenase: ACP92_07305, ACP92_14870; 2-oxoglutarate dehydrogenase E2 component (dihydrolipoamide succinyltransferase): ACP92_14875.
- D-Glutamate <=> D-Glutamine. D-Glutamine + H2O <=> D-Glutamate + Ammonia (R01579, EC 3.5.1.2, 3.5.1.38). Catalysed by glutaminase: ACP92_04145; glutamin-(asparagin-)ase: ACP92_07245.
- (3S)-Citramalyl-CoA <=> (S)-2-Methylmalate. Succinyl-CoA + (S)-2-Methylmalate <=> Succinate + (3S)-Citramalyl-CoA (R03154, EC 2.8.3.22). Catalysed by itaconate CoA-transferase: ACP92_14035.
- Succinate semialdehyde <=> 2,4-Dihydroxyhept-2-enedioate. Succinate semialdehyde + Pyruvate <=> 2,4-Dihydroxyhept-2-enedioate (R01647, EC 4.1.2.52). Catalysed by 4-hydroxy-2-oxoheptanedioate aldolase: ACP92_01600.
- 4-Hydroxybutanoic acid <=> Succinate semialdehyde. 4-Hydroxybutanoic acid + NAD+ <=> Succinate semialdehyde + NADH + H+ (R01644, EC 1.1.1.61). Catalysed by 4-hydroxybutyrate dehydrogenase: ACP92_00725.
- 2-Methylpropanoyl-CoA <=> 2-Methylprop-2-enoyl-CoA. 2-Methylpropanoyl-CoA + Acceptor <=> 2-Methylprop-2-enoyl-CoA + Reduced acceptor (R02661, EC 1.3.8.1, 1.3.8.7). Catalysed by butyryl-CoA dehydrogenase: ACP92_04640; acyl-CoA dehydrogenase: ACP92_14040.
- 2-Methylprop-2-enoyl-CoA <=> (S)-3-Hydroxyisobutyryl-CoA. 2-Methylprop-2-enoyl-CoA + H2O <=> (S)-3-Hydroxyisobutyryl-CoA (R04224, EC 4.2.1.17). Catalysed by enoyl-CoA hydratase: ACP92_19385, ACP92_20645.
- (S)-3-Hydroxyisobutyrate <=> (S)-Methylmalonate semialdehyde. (S)-3-Hydroxyisobutyrate + NAD+ <=> (S)-Methylmalonate semialdehyde + NADH + H+ (R05066, EC 1.1.1.31). Catalysed by 3-hydroxyisobutyrate dehydrogenase: ACP92_04805, ACP92_15385.
- (S)-Methylmalonate semialdehyde <=> Propanoyl-CoA. (S)-Methylmalonate semialdehyde + CoA + NAD+ <=> Propanoyl-CoA + CO2 + NADH + H+ (R00935, EC 1.2.1.27). Catalysed by malonate-semialdehyde dehydrogenase (acetylating) / methylmalonate-semialdehyde dehydrogenase: ACP92_15390, ACP92_23225, ACP92_23985.
- (S)-Methylmalonate semialdehyde <=> Methylmalonate. (S)-Methylmalonate semialdehyde + NAD+ + H2O <=> Methylmalonate + NADH + H+ (R03869, EC 1.2.1.3). Catalysed by aldehyde dehydrogenase (NAD+): ACP92_04810, ACP92_05115, ACP92_05705, ACP92_11250.
- (S)-Methylmalonate semialdehyde <=> L-3-Aminoisobutanoate. L-Alanine + (S)-Methylmalonate semialdehyde <=> Pyruvate + L-3-Aminoisobutanoate (R04187, EC 2.6.1.18). Catalysed by beta-alanine--pyruvate transaminase: ACP92_23220.
- Phosphatidylcholine <=> Phosphatidate. Phosphatidylcholine + H2O <=> Phosphatidate + Choline (R01310, EC 3.1.4.4). Catalysed by phospholipase D1/2: ACP92_12375.
- D-Phenylalanine <=> Phenylpyruvate. D-Phenylalanine + H2O + Quinone <=> Phenylpyruvate + Ammonia + Hydroquinone (R01374, EC 1.4.5.1). Catalysed by D-amino-acid dehydrogenase: ACP92_01605, ACP92_07265, ACP92_08365, ACP92_11175, ACP92_22935.
- Phenylpyruvate <=> 2-Hydroxyphenylacetate. Phenylpyruvate + Oxygen <=> 2-Hydroxyphenylacetate + CO2 (R01372, EC 1.13.11.27). Catalysed by 4-hydroxyphenylpyruvate dioxygenase: ACP92_08325, ACP92_18780.
- D-Phenylalanine <=> Phenylpyruvate. D-Phenylalanine + 2-Oxoglutarate <=> Phenylpyruvate + D-Glutamate (R01582, EC 2.6.1.21). Catalysed by D-alanine transaminase: ACP92_23885.
- 2-Phenylacetamide <=> Phenylacetic acid. 2-Phenylacetamide + H2O <=> Phenylacetic acid + Ammonia (R02540, EC 3.5.1.4). Catalysed by amidase: ACP92_00055, ACP92_02850, ACP92_04670, ACP92_06720, amiE (ACP92_13160), ACP92_15075, ACP92_21850.
- Phenylacetic acid <=> Phenylacetaldehyde. Phenylacetaldehyde + NAD+ + H2O <=> Phenylacetic acid + NADH + H+ (R02536, EC 1.2.1.39). Catalysed by phenylacetaldehyde dehydrogenase: ACP92_19735.
- Benzene-1,2,4-triol <=> 2-Maleylacetate. Benzene-1,2,4-triol + Oxygen <=> 2-Maleylacetate (R03891, EC 1.13.11.37). Catalysed by hydroxyquinol 1,2-dioxygenase: ACP92_18555.
- Benzene-1,2,4-triol <=> 3-Hydroxy-cis,cis-muconate. Benzene-1,2,4-triol + Oxygen <=> 3-Hydroxy-cis,cis-muconate (R04061, EC 1.13.11.37). Catalysed by hydroxyquinol 1,2-dioxygenase: ACP92_18555.
- 3-Fumarylpyruvate <=> Fumarate + Pyruvate. 3-Fumarylpyruvate + H2O <=> Fumarate + Pyruvate (R01085, EC 3.7.1.20). Catalysed by fumarylpyruvate hydrolase: ACP92_17840.
- L-Phenylalanine <=> 2-Phenylacetamide. L-Phenylalanine + Oxygen <=> 2-Phenylacetamide + CO2 (R00698, EC 1.11.1.21). Catalysed by catalase-peroxidase: ACP92_06240.
- L-Phenylalanine <=> L-Tyrosine. Tetrahydrobiopterin + L-Phenylalanine + Oxygen <=> Dihydrobiopterin + L-Tyrosine + H2O (R01795, EC 1.14.16.1). Catalysed by phenylalanine-4-hydroxylase: ACP92_21370.
- 4-Hydroxyphenylacetaldehyde <=> 4-Hydroxyphenylacetate. 4-Hydroxyphenylacetaldehyde + NAD+ + H2O <=> 4-Hydroxyphenylacetate + NADH + H+ (R02695, EC 1.2.1.39). Catalysed by phenylacetaldehyde dehydrogenase: ACP92_19735.
- 4-Hydroxyphenylacetate <=> 3,4-Dihydroxyphenylacetate. 4-Hydroxyphenylacetate + Oxygen + NADH + H+ <=> 3,4-Dihydroxyphenylacetate + NAD+ + H2O (R02698, EC 1.14.14.9). Catalysed by flavin reductase (NADH): ACP92_06700, ACP92_07435.
- Mandelonitrile <=> Prunasin. Prunasin + H2O <=> Mandelonitrile + D-Glucose (R02558, EC 3.2.1.21). Catalysed by beta-glucosidase: ACP92_23910.
- Prunasin <=> Amygdalin. Prunasin + D-Glucose <=> Amygdalin + H2O (R02985, EC 3.2.1.21). Catalysed by beta-glucosidase: ACP92_23910.
- Quercetin <=> Isoquercitrin. Isoquercitrin + H2O <=> Quercetin + beta-D-Glucose (R13065, EC 3.2.1.21). Catalysed by beta-glucosidase: ACP92_23910.
- Ferulate <=> Feruloyl-CoA. Ferulate + CoA + ATP <=> Feruloyl-CoA + Products of ATP breakdown (R05744, EC 6.2.1.34). Catalysed by trans-feruloyl-CoA synthase: ACP92_20005.
- 4-Coumaryl alcohol <=> p-Hydroxyphenyl lignin (R04007, EC 1.11.1.21). Catalysed by catalase-peroxidase: ACP92_06240.
- Coniferyl alcohol <=> Guaiacyl lignin (R02596, EC 1.11.1.21). Catalysed by catalase-peroxidase: ACP92_06240.
- Sinapyl alcohol <=> Syringyl lignin (R03919, EC 1.11.1.21). Catalysed by catalase-peroxidase: ACP92_06240.
- Itaconate <=> Itaconyl-CoA. ATP + Itaconate + CoA <=> ADP + Orthophosphate + Itaconyl-CoA (R02404, EC 6.2.1.5). Catalysed by succinyl-CoA synthetase alpha subunit: ACP92_03285; succinyl-CoA synthetase beta subunit: sucC.
- Itaconate <=> Itaconyl-CoA. Succinyl-CoA + Itaconate <=> Succinate + Itaconyl-CoA (R02407, EC 2.8.3.-). Catalysed by itaconate CoA-transferase: ACP92_14035.
- 2-Deoxy-5-keto-D-gluconic acid 6-phosphate <=> 2-Deoxy-5-keto-D-gluconic acid. 2-Deoxy-5-keto-D-gluconic acid + ATP <=> 2-Deoxy-5-keto-D-gluconic acid 6-phosphate + ADP (R05661, EC 2.7.1.92). Catalysed by 5-dehydro-2-deoxygluconokinase: ACP92_12120.
- D-Ribulose 5-phosphate <=> D-Ribulose. ATP + D-Ribulose <=> ADP + D-Ribulose 5-phosphate (R01526, EC 2.7.1.47). Catalysed by D-ribulokinase: ACP92_05335.
- D-Ribulose <=> Ribitol. Ribitol + NAD+ <=> D-Ribulose + NADH + H+ (R01895, EC 1.1.1.56). Catalysed by ribitol 2-dehydrogenase: ACP92_05330.
- GTP <=> Guanosine 3'-diphosphate 5'-triphosphate. ATP + GTP <=> AMP + Guanosine 3'-diphosphate 5'-triphosphate (R00429, EC 2.7.6.5). Catalysed by GTP pyrophosphokinase: ACP92_09845; GTP diphosphokinase / guanosine-3',5'-bis(diphosphate) 3'-diphosphatase: ACP92_10625.
- Guanosine 3'-diphosphate 5'-triphosphate <=> Guanosine 3',5'-bis(diphosphate). Guanosine 3'-diphosphate 5'-triphosphate + H2O <=> Guanosine 3',5'-bis(diphosphate) + Orthophosphate (R03409, EC 3.6.1.11, 3.6.1.40). Catalysed by exopolyphosphatase / guanosine-5'-triphosphate,3'-diphosphate pyrophosphatase: ACP92_09425.
- Guanosine 3',5'-bis(diphosphate) <=> GDP. Guanosine 3',5'-bis(diphosphate) + H2O <=> GDP + Diphosphate (R00336, EC 3.1.7.2). Catalysed by GTP diphosphokinase / guanosine-3',5'-bis(diphosphate) 3'-diphosphatase: ACP92_10625.
- GDP <=> GTP. GTP + Pyruvate <=> GDP + Phosphoenolpyruvate (R00430, EC 2.7.1.40). Catalysed by pyruvate kinase: ACP92_03350.
- GTP <=> 3',5'-Cyclic GMP. GTP <=> 3',5'-Cyclic GMP + Diphosphate (R00434, EC 4.6.1.1). Catalysed by adenylate cyclase: ACP92_01490.
- Xanthosine 5'-phosphate <=> Xanthosine. Xanthosine 5'-phosphate + H2O <=> Xanthosine + Orthophosphate (R02719, EC 3.1.3.5). Catalysed by 5'-nucleotidase: ACP92_21150; 5'/3'-nucleotidase: ACP92_14840.
- Xanthosine <=> Xanthine. Xanthosine + Orthophosphate <=> Xanthine + alpha-D-Ribose 1-phosphate (R02297, EC 2.4.2.1). Catalysed by purine/pyrimidine-nucleoside phosphorylase: ACP92_07165.
- dGTP <=> dGMP. dGTP + H2O <=> dGMP + Diphosphate (R01855, EC 3.6.1.-). Catalysed by XTP/dITP diphosphohydrolase: ACP92_10650.
- dGTP <=> Deoxyguanosine. dGTP + H2O <=> Deoxyguanosine + Triphosphate (R01856, EC 3.1.5.1). Catalysed by dGTPase: ACP92_20905.
- Deoxyguanosine <=> dGMP. dGMP + H2O <=> Deoxyguanosine + Orthophosphate (R01968, EC 3.1.3.5). Catalysed by 5'-nucleotidase: ACP92_21150; 5'/3'-nucleotidase: ACP92_14840.
- Dihydrofolate <=> Folate. Dihydrofolate + NAD+ <=> Folate + NADH + H+ (R02235, EC 1.5.1.3). Catalysed by dihydrofolate reductase: ACP92_17255.
- Folate <=> Tetrahydrofolate. Tetrahydrofolate + 2 NAD+ <=> Folate + 2 NADH + 2 H+ (R00937, EC 1.5.1.3). Catalysed by dihydrofolate reductase: ACP92_17255.
- Tetrahydrofolate <=> 10-Formyltetrahydrofolate. 10-Formyltetrahydrofolate + H2O <=> Formate + Tetrahydrofolate (R00944, EC 3.5.1.10). Catalysed by formyltetrahydrofolate deformylase: purU (ACP92_07960).
- Folinic acid <=> 5,10-Methenyltetrahydrofolate. ATP + Folinic acid + H+ <=> ADP + Orthophosphate + 5,10-Methenyltetrahydrofolate (R02301, EC 6.3.3.2). Catalysed by 5-formyltetrahydrofolate cyclo-ligase: ACP92_21400.
- Tetrahydrofolate <=> 10-Formyltetrahydrofolate. L-Methionyl-tRNA + 10-Formyltetrahydrofolate <=> Tetrahydrofolate + N-Formylmethionyl-tRNA (R03940, EC 2.1.2.9). Catalysed by methionyl-tRNA formyltransferase: ACP92_10415, ACP92_21730.
- Tetrahydrofolate <=> 5,10-Methenyltetrahydrofolate. 5'-Phosphoribosylglycinamide + 5,10-Methenyltetrahydrofolate + H2O <=> 5'-Phosphoribosyl-N-formylglycinamide + Tetrahydrofolate (R04326, EC 2.1.2.2). Catalysed by phosphoribosylglycinamide formyltransferase 1: ACP92_05905.
- Folate <=> Tetrahydrofolate. Tetrahydrofolate + 2 NADP+ <=> Folate + 2 NADPH + 2 H+ (R00940, EC 1.5.1.3). Catalysed by dihydrofolate reductase: ACP92_17255.
- Dihydrofolate <=> Folate. Dihydrofolate + NADP+ <=> Folate + NADPH + H+ (R02236, EC 1.5.1.3). Catalysed by dihydrofolate reductase: ACP92_17255.
- L-Methionine <=> Methanethiol. O-Acetyl-L-homoserine + Methanethiol <=> L-Methionine + Acetate (R00651, EC 2.5.1.49). Catalysed by O-acetylhomoserine (thiol)-lyase: ACP92_16440, ACP92_18290.
- Thiosulfate <=> Sulfite. Thiosulfate + Cyanide ion <=> Sulfite + Thiocyanate (R01931, EC 2.8.1.1). Catalysed by thiosulfate/3-mercaptopyruvate sulfurtransferase: ACP92_19130.
- P1,P4-Bis(5'-adenosyl)tetraphosphate <=> ADP. P1,P4-Bis(5'-adenosyl)tetraphosphate + H2O <=> 2 ADP (R00125, EC 3.6.1.41). Catalysed by bis(5'-nucleosyl)-tetraphosphatase (symmetrical): ACP92_02350.
- AMP <=> Adenine. AMP + H2O <=> Adenine + D-Ribose 5-phosphate (R00182, EC 3.2.2.4). Catalysed by AMP nucleosidase: ACP92_19610.
- AMP <=> Adenosine. ATP + Adenosine <=> ADP + AMP (R00185, EC 2.7.1.20). Catalysed by adenosine kinase: ACP92_01910.
- Adenosine <=> Adenine. Adenosine + Orthophosphate <=> Adenine + alpha-D-Ribose 1-phosphate (R01561, EC 2.4.2.1). Catalysed by purine-nucleoside/S-methyl-5'-thioadenosine phosphorylase / adenosine deaminase: ACP92_15060; purine/pyrimidine-nucleoside phosphorylase: ACP92_07165.
- ATP <=> 3',5'-Cyclic AMP. ATP <=> 3',5'-Cyclic AMP + Diphosphate (R00089, EC 4.6.1.1). Catalysed by adenylate cyclase: ACP92_01490.
- 3',5'-Cyclic AMP <=> AMP. 3',5'-Cyclic AMP + H2O <=> AMP (R00191, EC 3.1.4.53). Catalysed by 3',5'-cyclic-AMP phosphodiesterase: ACP92_03010.
- dATP <=> dADP. dATP + Pyruvate <=> dADP + Phosphoenolpyruvate (R01138, EC 2.7.1.40). Catalysed by pyruvate kinase: ACP92_03350.
- dADP <=> dAMP. ATP + dAMP <=> ADP + dADP (R01547, EC 2.7.4.3). Catalysed by adenylate kinase: ACP92_05875.
- dAMP <=> Deoxyadenosine. dAMP + H2O <=> Deoxyadenosine + Orthophosphate (R02088, EC 3.1.3.5). Catalysed by 5'-nucleotidase: ACP92_21150; 5'/3'-nucleotidase: ACP92_14840.
- Dimethyl sulfone <=> Methanesulfonic acid. Dimethyl sulfone + 2 Reduced FMN + 2 Oxygen <=> Methanesulfonic acid + Formaldehyde + 2 FMN + 2 H2O (R10203, EC 1.14.14.35). Catalysed by dimethylsulfone monooxygenase: ACP92_04765.
- Methanesulfonic acid <=> Sulfite. Methanesulfonic acid + Reduced FMN + Oxygen <=> FMN + Sulfite + H2O + Formaldehyde (R10206, EC 1.14.14.34, 1.14.14.5). Catalysed by FMN reductase: ACP92_04760, ACP92_08180; alkanesulfonate monooxygenase: ACP92_07910, ACP92_08190.
- Cob(I)yrinate a,c diamide <=> Adenosyl cobyrinate a,c diamide. Cob(I)yrinate a,c diamide + ATP <=> Adenosyl cobyrinate a,c diamide + Triphosphate (R05220, EC 2.5.1.17). Catalysed by cob(I)alamin adenosyltransferase: ACP92_19100; cob(I)alamin adenosyltransferase: ACP92_13255.
- Hypoxanthine <=> Adenine. Adenine + H2O <=> Hypoxanthine + Ammonia (R01244, EC 3.5.4.2). Catalysed by adenine deaminase: ACP92_21240.
- Dimethylallyl diphosphate <=> tRNA containing 6-isopentenyladenosine. Dimethylallyl diphosphate + tRNA adenine <=> Diphosphate + tRNA containing 6-isopentenyladenosine (R01122, EC 2.5.1.75). Catalysed by tRNA dimethylallyltransferase: ACP92_04190.
- 3-Methyl-2-oxobutanoic acid <=> L-Valine. L-Valine + Pyruvate <=> 3-Methyl-2-oxobutanoic acid + L-Alanine (R01215, EC 2.6.1.66). Catalysed by alanine-synthesizing transaminase: ACP92_10445.
- D-Fructose <=> D-Fructose 6-phosphate. ATP + D-Fructose <=> ADP + D-Fructose 6-phosphate (R00760, EC 2.7.1.4). Catalysed by fructokinase: ACP92_02180.
- D-Fructose 1-phosphate <=> Glycerone phosphate. D-Fructose 1-phosphate <=> Glycerone phosphate + D-Glyceraldehyde (R02568, EC 4.1.2.13). Catalysed by fructose-bisphosphate aldolase, class II: ACP92_03355.
- D-Mannose <=> D-Mannose 6-phosphate. Protein N(pi)-phospho-L-histidine + D-Mannose <=> Protein histidine + D-Mannose 6-phosphate (R02630, EC 2.7.1.191). Catalysed by mannose PTS system EIIA component: ACP92_00435.
- alpha-D-Glucose <=> beta-D-Glucose (R01602, EC 5.1.3.3). Catalysed by aldose 1-epimerase: ACP92_05165, ACP92_22430.
- beta-D-Glucose <=> beta-D-Glucose 6-phosphate. ATP + beta-D-Glucose <=> ADP + beta-D-Glucose 6-phosphate (R01600, EC 2.7.1.2). Catalysed by glucokinase: ACP92_17850.
- CTP <=> CMP. CTP + H2O <=> CMP + Diphosphate (R00515, EC 3.6.1.-). Catalysed by nucleoside triphosphate pyrophosphatase: ACP92_17765.
- CMP <=> Cytidine. CMP + H2O <=> Cytidine + Orthophosphate (R00511, EC 3.1.3.5). Catalysed by 5'-nucleotidase: ACP92_21150; 5'/3'-nucleotidase: ACP92_14840.
- Cytidine <=> Cytosine. Cytidine + Orthophosphate <=> Cytosine + alpha-D-Ribose 1-phosphate (R02296, EC 2.4.2.2). Catalysed by purine/pyrimidine-nucleoside phosphorylase: ACP92_07165.
- CDP <=> CMP. ATP + CMP <=> ADP + CDP (R00512, EC 2.7.4.25). Catalysed by CMP/dCMP kinase: ACP92_18395.
- dCTP <=> dCMP. dCTP + H2O <=> dCMP + Diphosphate (R01668, EC 3.6.1.12). Catalysed by dCTP diphosphatase: ACP92_02565.
- dCTP <=> dUTP. dCTP + H2O <=> dUTP + Ammonia (R02325, EC 3.5.4.13). Catalysed by dCTP deaminase: dcd (ACP92_17280).
- dUDP <=> dUMP. ATP + dUMP <=> ADP + dUDP (R02098, EC 2.7.4.9). Catalysed by dTMP kinase: tmk.
- D-Lysine <=> 6-Amino-2-oxohexanoate. D-Lysine + 2-Oxo acid <=> 6-Amino-2-oxohexanoate + D-Amino acid (R02851, EC 2.6.1.21). Catalysed by D-alanine transaminase: ACP92_23885.
- Cadaverine <=> 5-Aminopentanal. Cadaverine + H2O + Oxygen <=> 5-Aminopentanal + Ammonia + Hydrogen peroxide (R06740, EC 1.4.3.21). Catalysed by primary-amine oxidase: tynA (ACP92_17605).
- L-Pipecolate <=> Delta1-Piperideine-2-carboxylate. L-Pipecolate + NAD+ <=> Delta1-Piperideine-2-carboxylate + NADH + H+ (R02201, EC 1.5.1.1). Catalysed by 1-piperideine-2-carboxylate/1-pyrroline-2-carboxylate reductase [NAD(P)H]: ACP92_00875.
- D-Serine <=> Pyruvate. D-Serine <=> Pyruvate + Ammonia (R00221, EC 4.3.1.18). Catalysed by D-serine dehydratase: ACP92_08710.
- L-Serine <=> 5,10-Methylenetetrahydromethanopterin. L-Serine + 5,6,7,8-Tetrahydromethanopterin <=> 5,10-Methylenetetrahydromethanopterin + Glycine + H2O (R09099, EC 2.1.2.1). Catalysed by glycine hydroxymethyltransferase: glyA.
- N-Acetyl-D-glucosamine <=> N-Acetyl-alpha-D-glucosamine 1-phosphate. N-Acetyl-D-glucosamine + ATP <=> N-Acetyl-alpha-D-glucosamine 1-phosphate + ADP (R08968, EC 2.7.1.162, 2.7.1.-). Catalysed by N-acetylmuramate 1-kinase: ACP92_03520.
- Chitobiose <=> N-Acetyl-D-glucosamine. Chitobiose + H2O <=> 2 N-Acetyl-D-glucosamine (R00022, EC 3.2.1.52). Catalysed by beta-N-acetylhexosaminidase: ACP92_09670.
- Uroporphyrinogen I <=> Coproporphyrinogen I. Uroporphyrinogen I <=> Coproporphyrinogen I + 4 CO2 (R04972, EC 4.1.1.37). Catalysed by uroporphyrinogen decarboxylase: ACP92_21760.
- Protoporphyrin <=> Magnesium protoporphyrin. ATP + Protoporphyrin + Magnesium cation + H2O <=> ADP + Orthophosphate + Magnesium protoporphyrin + 2 H+ (R03877, EC 6.6.1.1). Catalysed by magnesium chelatase subunit D: ACP92_13300.
- Heme <=> Heme O. Heme + H2O + trans,trans-Farnesyl diphosphate <=> Heme O + Diphosphate (R07411, EC 2.5.1.141). Catalysed by heme o synthase: ACP92_20725.
- Heme O <=> Heme A. Heme O + H2O + 2 Acceptor <=> Heme A + 2 Reduced acceptor (R07412, EC 1.17.99.9). Catalysed by heme a synthase: ACP92_20730.
- L-Proline <=> 1-Pyrroline-2-carboxylate. L-Proline + NAD+ <=> 1-Pyrroline-2-carboxylate + NADH + H+ (R01246, EC 1.5.1.1). Catalysed by 1-piperideine-2-carboxylate/1-pyrroline-2-carboxylate reductase [NAD(P)H]: ACP92_00875.
- L-Proline <=> 1-Pyrroline-2-carboxylate. L-Proline + NADP+ <=> 1-Pyrroline-2-carboxylate + NADPH + H+ (R01249, EC 1.5.1.1). Catalysed by 1-piperideine-2-carboxylate/1-pyrroline-2-carboxylate reductase [NAD(P)H]: ACP92_00875.
- Hydroxyproline <=> L-1-Pyrroline-3-hydroxy-5-carboxylate. Hydroxyproline + NAD+ <=> L-1-Pyrroline-3-hydroxy-5-carboxylate + NADH + H+ (R03291, EC 1.5.1.2). Catalysed by pyrroline-5-carboxylate reductase: ACP92_18970.
- Hydroxyproline <=> L-1-Pyrroline-3-hydroxy-5-carboxylate. Hydroxyproline + NADP+ <=> L-1-Pyrroline-3-hydroxy-5-carboxylate + NADPH + H+ (R03293, EC 1.5.1.2). Catalysed by pyrroline-5-carboxylate reductase: ACP92_18970.
- L-Proline <=> D-Proline (R01255, EC 5.1.1.4). Catalysed by proline racemase: ACP92_00870.
- alpha-D-Ribose 1-phosphate <=> D-Ribose 5-phosphate (R01057, EC 5.4.2.2). Catalysed by phosphoglucomutase: ACP92_13345; phosphomannomutase / phosphoglucomutase: ACP92_02355.
- UMP <=> UTP. UTP + H2O <=> UMP + Diphosphate (R00662, EC 3.6.1.-). Catalysed by nucleoside triphosphate pyrophosphatase: ACP92_17765.
- UMP <=> Uridine. UMP + H2O <=> Uridine + Orthophosphate (R00963, EC 3.1.3.5). Catalysed by 5'-nucleotidase: ACP92_21150; 5'/3'-nucleotidase: ACP92_14840.
- UMP <=> Uracil. UMP + Diphosphate <=> Uracil + 5-Phospho-alpha-D-ribose 1-diphosphate (R00966, EC 2.4.2.9). Catalysed by uracil phosphoribosyltransferase: ACP92_03500; pyrimidine operon attenuation protein / uracil phosphoribosyltransferase: ACP92_02325.
- Riboflavin <=> FMN. FMN + H2O <=> Riboflavin + Orthophosphate (R00548, EC 3.1.3.102). Catalysed by FMN hydrolase / 5-amino-6-(5-phospho-D-ribitylamino)uracil phosphatase: ACP92_03050.
- Thiamin diphosphate <=> Thiamin monophosphate. Thiamin diphosphate + H2O <=> Thiamin monophosphate + Orthophosphate (R00615, EC 3.6.1.-). Catalysed by ribosome biogenesis GTPase / thiamine phosphate phosphatase: ACP92_07185.
- Thiamin diphosphate <=> Thiamin triphosphate. Thiamin diphosphate + ADP <=> Thiamin triphosphate + AMP (R11319, EC 2.7.4.3). Catalysed by adenylate kinase: ACP92_05875.
- 1-Phosphatidyl-D-myo-inositol <=> Inositol 1-phosphate. 1-Phosphatidyl-D-myo-inositol + H2O <=> Inositol 1-phosphate + 1,2-Diacyl-sn-glycerol (R03332, EC 3.1.4.3). Catalysed by phospholipase C: ACP92_13045.
- Inositol 1-phosphate <=> myo-Inositol. Inositol 1-phosphate + H2O <=> myo-Inositol + Orthophosphate (R01185, EC 3.1.3.25). Catalysed by myo-inositol-1(or 4)-monophosphatase: ACP92_08570.
- myo-Inositol <=> 2,4,6/3,5-Pentahydroxycyclohexanone. myo-Inositol + NAD+ <=> 2,4,6/3,5-Pentahydroxycyclohexanone + NADH + H+ (R01183, EC 1.1.1.18). Catalysed by myo-inositol 2-dehydrogenase / D-chiro-inositol 1-dehydrogenase: ACP92_12090, ACP92_12095.
- 2,4,6/3,5-Pentahydroxycyclohexanone <=> 3D-3,5/4-Trihydroxycyclohexane-1,2-dione. 2,4,6/3,5-Pentahydroxycyclohexanone <=> 3D-3,5/4-Trihydroxycyclohexane-1,2-dione + H2O (R02782, EC 4.2.1.44). Catalysed by inosose dehydratase: ACP92_12130.
- 3D-3,5/4-Trihydroxycyclohexane-1,2-dione <=> 5-Deoxy-D-glucuronate. 3D-3,5/4-Trihydroxycyclohexane-1,2-dione + H2O <=> 5-Deoxy-D-glucuronate (R08603, EC 3.7.1.22). Catalysed by 3D-(3,5/4)-trihydroxycyclohexane-1,2-dione acylhydrolase (decyclizing): ACP92_12125.
- 5-Deoxy-D-glucuronate <=> 2-Deoxy-5-keto-D-gluconic acid (R08503, EC 5.3.1.30). Catalysed by 5-deoxy-glucuronate isomerase: ACP92_12135.
- Menaquinone <=> Menaquinol. Menaquinone + H+ + NADH <=> Menaquinol + NAD+ (R02964, EC 1.6.5.2). Catalysed by NAD(P)H dehydrogenase (quinone): ACP92_16550, ACP92_17815.
- 4-Hydroxybenzoate <=> 4-Hydroxybenzaldehyde. 4-Hydroxybenzaldehyde + NAD+ + H2O <=> 4-Hydroxybenzoate + NADH + H+ (R01293, EC 1.2.1.28). Catalysed by benzaldehyde dehydrogenase (NAD): ACP92_05760, ACP92_22890.
- 4-Hydroxybenzoate <=> 3,4-Dihydroxybenzoate. 4-Hydroxybenzoate + Oxygen + NADPH + H+ <=> 3,4-Dihydroxybenzoate + NADP+ + H2O (R01298, EC 1.14.13.2). Catalysed by p-hydroxybenzoate 3-monooxygenase: ACP92_19885.
- 2-Polyprenyl-6-methoxyphenol <=> 2-Polyprenyl-6-methoxy-1,4-benzoquinone. 2-Polyprenyl-6-methoxyphenol + Oxygen <=> 2-Polyprenyl-6-methoxy-1,4-benzoquinone + H2O (R08773, EC 1.14.13.-). Catalysed by 2-octaprenyl-6-methoxyphenol hydroxylase: ACP92_03505.
- 2-Polyprenyl-6-methoxy-1,4-benzoquinone <=> 2-Polyprenyl-3-methyl-6-methoxy-1,4-benzoquinone. 2-Polyprenyl-6-methoxy-1,4-benzoquinone + S-Adenosyl-L-methionine <=> 2-Polyprenyl-3-methyl-6-methoxy-1,4-benzoquinone + S-Adenosyl-L-homocysteine (R08774). Catalysed by demethylmenaquinone methyltransferase / 2-methoxy-6-polyprenyl-1,4-benzoquinol methylase: ACP92_19465.
- 2-Polyprenyl-3-methyl-6-methoxy-1,4-benzoquinone <=> 2-Polyprenyl-3-methyl-5-hydroxy-6-methoxy-1,4-benzoquinone. 2-Polyprenyl-3-methyl-6-methoxy-1,4-benzoquinone + Reduced acceptor + Oxygen <=> 2-Polyprenyl-3-methyl-5-hydroxy-6-methoxy-1,4-benzoquinone + Acceptor + H2O (R08775, EC 1.14.13.-). Catalysed by 3-demethoxyubiquinol 3-hydroxylase: ACP92_19210.
- Links Ubiquinol and Ubiquinone. 2 Ubiquinol + Oxygen + 4 H+ <=> 2 Ubiquinone + 2 H2O + 4 H+ (R11325, EC 7.1.1.7). Catalysed by cytochrome bd ubiquinol oxidase subunit I: ACP92_15335; cytochrome bd ubiquinol oxidase subunit II: ACP92_15340.
- Links Ubiquinol and Ubiquinone. 2 Ubiquinol + Oxygen + 8 H+ <=> 2 Ubiquinone + 2 H2O + 8 H+ (R11335, EC 7.1.1.3). Catalysed by cytochrome o ubiquinol oxidase subunit II: ACP92_12315; cytochrome o ubiquinol oxidase subunit I: ACP92_12310.
- meso-2,6-Diaminoheptanedioate <=> UDP-N-acetylmuramoyl-L-alanyl-gamma-D-glutamyl-meso-2,6-diaminopimelate. ATP + UDP-N-acetylmuramoyl-L-alanyl-D-glutamate + meso-2,6-Diaminoheptanedioate <=> ADP + Orthophosphate + UDP-N-acetylmuramoyl-L-alanyl-gamma-D-glutamyl-meso-2,6-diaminopimelate (R02788, EC 6.3.2.13). Catalysed by UDP-N-acetylmuramoyl-L-alanyl-D-glutamate--2,6-diaminopimelate ligase: ACP92_01640.
- UDP-N-acetylmuramoyl-L-alanyl-gamma-D-glutamyl-meso-2,6-diaminopimelate <=> UDP-N-acetylmuramoyl-L-alanyl-D-glutamyl-6-carboxy-L-lysyl-D-alanyl-D-alanine. ATP + UDP-N-acetylmuramoyl-L-alanyl-gamma-D-glutamyl-meso-2,6-diaminopimelate + D-Alanyl-D-alanine <=> ADP + Orthophosphate + UDP-N-acetylmuramoyl-L-alanyl-D-glutamyl-6-carboxy-L-lysyl-D-alanyl-D-alanine (R04617, EC 6.3.2.10). Catalysed by UDP-N-acetylmuramoyl-tripeptide--D-alanyl-D-alanine ligase: ACP92_01645.
- UDP-N-acetylmuramoyl-L-alanyl-D-glutamyl-6-carboxy-L-lysyl-D-alanyl-D-alanine <=> Undecaprenyl-diphospho-N-acetylmuramoyl-L-alanyl-D-glutamyl-meso-2,6-diaminopimeloyl-D-alanyl-D-alanine. UDP-N-acetylmuramoyl-L-alanyl-D-glutamyl-6-carboxy-L-lysyl-D-alanyl-D-alanine + di-trans,poly-cis-Undecaprenyl phosphate <=> UMP + Undecaprenyl-diphospho-N-acetylmuramoyl-L-alanyl-D-glutamyl-meso-2,6-diaminopimeloyl-D-alanyl-D-alanine (R05630, EC 2.7.8.13). Catalysed by phospho-N-acetylmuramoyl-pentapeptide-transferase: ACP92_01650.
- Undecaprenyl-diphospho-N-acetylmuramoyl-L-alanyl-D-glutamyl-meso-2,6-diaminopimeloyl-D-alanyl-D-alanine <=> Undecaprenyl-diphospho-N-acetylmuramoyl-(N-acetylglucosamine)-L-alanyl-D-glutamyl-meso-2,6-diaminopimeloyl-D-alanyl-D-alanine. Undecaprenyl-diphospho-N-acetylmuramoyl-L-alanyl-D-glutamyl-meso-2,6-diaminopimeloyl-D-alanyl-D-alanine + UDP-N-acetyl-alpha-D-glucosamine <=> Undecaprenyl-diphospho-N-acetylmuramoyl-(N-acetylglucosamine)-L-alanyl-D-glutamyl-meso-2,6-diaminopimeloyl-D-alanyl-D-alanine + UDP (R05032, EC 2.4.1.227). Catalysed by UDP-N-acetylglucosamine--N-acetylmuramyl-(pentapeptide) pyrophosphoryl-undecaprenol N-acetylglucosamine transferase: ACP92_01665.
- Sucrose <=> D-Glucose + D-Fructose. Sucrose + H2O <=> D-Fructose + D-Glucose (R00801, EC 3.2.1.20). Catalysed by alpha-glucosidase: ACP92_20505.
- UDP-glucose <=> alpha,alpha'-Trehalose 6-phosphate. UDP-glucose + alpha-D-Glucose 6-phosphate <=> UDP + alpha,alpha'-Trehalose 6-phosphate (R02737, EC 2.4.1.15). Catalysed by trehalose 6-phosphate synthase: ACP92_00975.
- alpha,alpha'-Trehalose 6-phosphate <=> alpha,alpha-Trehalose. alpha,alpha'-Trehalose 6-phosphate + H2O <=> alpha,alpha-Trehalose + Orthophosphate (R02778, EC 3.1.3.12). Catalysed by trehalose 6-phosphate phosphatase: ACP92_00965.
- Cellobiose <=> D-Glucose. Cellobiose + H2O <=> 2 D-Glucose (R00306, EC 3.2.1.21). Catalysed by beta-glucosidase: ACP92_23910.
- Cellodextrin <=> Cellobiose. Cellodextrin + (n-2) H2O <=> (n-2) D-Glucose + Cellobiose (R02887, EC 3.2.1.21). Catalysed by beta-glucosidase: ACP92_23910.
- beta-D-Glucoside <=> D-Glucose. beta-D-Glucoside + H2O <=> D-Glucose + ROH (R03527, EC 3.2.1.21). Catalysed by beta-glucosidase: ACP92_23910.
- D-Glucuronolactone <=> D-Glucarate. D-Glucuronolactone + NAD+ + 2 H2O <=> D-Glucarate + NADH + H+ (R02957, EC 1.2.1.3). Catalysed by aldehyde dehydrogenase (NAD+): ACP92_04810, ACP92_05115, ACP92_05705, ACP92_11250.
- D-Glucarate <=> 5-Dehydro-4-deoxy-D-glucarate. D-Glucarate <=> 5-Dehydro-4-deoxy-D-glucarate + H2O (R02752, EC 4.2.1.40). Catalysed by glucarate dehydratase: ACP92_05725, gudD (ACP92_05795).
- 5-Dehydro-4-deoxy-D-glucarate <=> 2,5-Dioxopentanoate. 5-Dehydro-4-deoxy-D-glucarate <=> 2,5-Dioxopentanoate + H2O + CO2 (R02279, EC 4.2.1.41). Catalysed by 5-dehydro-4-deoxyglucarate dehydratase: ACP92_15785.
